# Nitrogen cycle - Tabrizicola piscis
KEGG pathway taw01310
Organism: Tabrizicola piscis (Prokaryotes > Bacteria > Alphaproteobacteria > Tabrizicola)
Genes are placed on KEGG's reference pathway by orthology. The organism may not use every step.
Class: Pathway map

This map is essentially the same as map00910 Nitrogen metabolism, but an emphasis here is how chemical compounds are transformed as a biogeochemical cycle and how different microorganisms are involved in specific transformation processes represented by KEGG module M numbers. They include: nitrogen fixation of converting atmospheric nitrogen to ammonia by diazotrophs, such as Rhizobium and Klebsiella, nitrification or oxidation of ammonia to nitrite and nitrate by denitrifying bacteria, such as Nitrosospira, denitrification or reduction of nitrate ultimately to molecular nitrogen by denitrifying bacteria, such as Pseudomonas, dissimilatory nitrate reduction from nitrate to ammonia by many bacteria including Enterobacteria, and annamox or anaerobic ammonium oxidation for conversion of nitrite and ammonium ion directly to molecular nitrogen by certain Planctomycetota. In the nitrogen cycle, eukaryotes are involved only in the energy-consuming assimilatory nitrate reduction. More details of organism groups responsible for each transformation step can be viewed from Taxonomy mapping.

## Reactions
- Nitrite => Nitric oxide. Nitric oxide + H2O + Ferricytochrome c <=> Nitrite + Ferrocytochrome c + H+ (R00783, EC 1.7.2.1). Catalysed by nitrite reductase (NO-forming): nirK (EI545_04735).
- Nitrite => Nitric oxide. Nitric oxide + H2O + Oxidized azurin <=> Nitrite + Reduced azurin + H+ (R00785, EC 1.7.2.1). Catalysed by nitrite reductase (NO-forming): nirK.
